L-citrulline degradation in an organism or community that the file does not name
Subsystem of output_pathwaytools_IAI1 (PaulineGHG/aucomana), a genome-scale metabolic model of an organism or community that the file does not name. It holds 3 reactions and 6 genes.

reaction | equation | compartment | EC | gene rule | PMID
RXN-14196: putative carbamate kinase | carbamate + ATP ⇌ carbamoyl phosphate + ADP | cytosol | - | (ECIAI1_0320) or (ECIAI1_2994) or (ECIAI1_0033) or (ECIAI1_0523) or (ECIAI1_0034) | -
ORNCARBAMTRANSFER-RXN: ornithine carbamoyltransferase 1 | L-ornithine + carbamoyl phosphate ⇌ H+ + L-citrulline + phosphate | cytosol | - | ECIAI1_4485 | -
RXN0-5222: cyanase | carbamate + 2 H+ → CO2 + ammonium | cytosol | - | - | -